One subsystem of AGORA2 Bifidobacterium breve HPH0326, a genome-scale metabolic model of Bifidobacterium breve HPH0326, version 2.01: 11 reactions and 10 genes.

1. ATP phosphoribosyltransferase, EC 2.4.2.17
   ATP + 5-Phospho-alpha-D-ribose 1-diphosphate => Diphosphate + 1-(5-Phosphoribosyl)-ATP  (cytosol)
   Genes: 1203540.3.1722_1.peg
   MetaNetX MNXR68424

2. phosphoribosyl-ATP pyrophosphatase, EC 3.6.1.31
   H2O + 1-(5-Phosphoribosyl)-ATP => H+ + Diphosphate + 1-(5-Phosphoribosyl)-AMP  (cytosol)
   Genes: 1203540.3.1721_4.peg
   MetaNetX MNXR4426

3. phosphoribosyl-AMP cyclohydrolase, EC 3.5.4.19
   H2O + 1-(5-Phosphoribosyl)-AMP => 1-(5-Phosphoribosyl)-5-[(5-phosphoribosylamino)methylideneamino]imidazole-4-carboxamide  (cytosol)
   Genes: 1203540.3.1665_5.peg
   MetaNetX MNXR4424

4. 1-(5-phosphoribosyl)-5-[(5-phosphoribosylamino)methylideneamino)imidazole-4-carboxamide isomerase, EC 5.3.1.16
   1-(5-Phosphoribosyl)-5-[(5-phosphoribosylamino)methylideneamino]imidazole-4-carboxamide <=> 5-[(5-phospho-1-deoxyribulos-1-ylamino)methylideneamino]-1-(5-phosphoribosyl)imidazole-4-carboxamide  (cytosol)
   Genes: 1203540.3.1380_6.peg
   MetaNetX MNXR4439

5. Imidazole-glycerol-3-phosphate synthase, EC 2.4.2.-
   L-glutamine + 5-[(5-phospho-1-deoxyribulos-1-ylamino)methylideneamino]-1-(5-phosphoribosyl)imidazole-4-carboxamide => 5-Amino-1-(5-Phospho-D-ribosyl)imidazole-4-carboxamide + D-erythro-1-(Imidazol-4-yl)glycerol 3-phosphate + L-glutamate + H+  (cytosol)
   Genes: 1203540.3.1379_7.peg
   MetaNetX MNXR31741

6. imidazoleglycerol-phosphate dehydratase, EC 4.2.1.19
   D-erythro-1-(Imidazol-4-yl)glycerol 3-phosphate => H2O + 3-(Imidazol-4-yl)-2-oxopropyl phosphate  (cytosol)
   Genes: 1203540.3.1377_8.peg
   MetaNetX MNXR3090

7. Histidinol-phosphate aminotransferase (EC 2.6.1.9)
   2-Oxoglutarate + L-Histidinol phosphate <=> L-glutamate + 3-(Imidazol-4-yl)-2-oxopropyl phosphate  (cytosol)
   Genes: 1203540.3.1376_9.peg
   MetaNetX MNXR31722

8. histidinol dehydrogenase, EC 1.1.1.23
   H2O + L-Histidinol + 2 NAD+ => 3 H+ + L-histidine + 2 NADH  (cytosol)
   Genes: 1203540.3.1375_15.peg
   MetaNetX MNXR2968

9. L-histidinol:NAD+ oxidoreductase
   L-Histidinol + NAD+ <=> H+ + L-Histidinal + NADH  (cytosol)
   Genes: 6666666.58908.peg.1372
   MetaNetX MNXR58251

10. L-histidinal:NAD+ oxidoreductase
   H2O + L-Histidinal + NAD+ => 2 H+ + L-histidine + NADH  (cytosol)
   Genes: 6666666.58908.peg.1372
   MetaNetX MNXR59227

11. Imidazole Acetaldeyde Dehydrogenase, EC 1.2.1.3
   H2O + imidazole-4-acetaldehyde + NAD+ => 2 H+ + imidazol-4-ylacetate + NADH  (cytosol)
   Genes: 6666666.58908.peg.670
   Rhea 31062; KEGG R04065; MetaNetX MNXR95745

Genes: 1203540.3.1722_1.peg, 1203540.3.1375_15.peg, 6666666.58908.peg.1372, 1203540.3.1376_9.peg, 1203540.3.1379_7.peg, 1203540.3.1377_8.peg, 6666666.58908.peg.670, 1203540.3.1665_5.peg, 1203540.3.1721_4.peg, 1203540.3.1380_6.peg

Subsystem: Histidine metabolism